Drug metabolism - cytochrome P450 in Lactiplantibacillus plantarum
Subsystem of Lactobacillus plantarum strain FlyG11.2.6 (Tjmoutinho/Lactobacillus), a genome-scale metabolic model of Lactiplantibacillus plantarum. It holds 3 reactions and 5 genes.
The model file names no subsystems; reactions are grouped by the subsystem or pathway that their identifiers have in BiGG, VMH, KEGG or MetaCyc, so a group may be only a fragment of its pathway.

1. 4-hydroxy-5-phenyltetrahydro-1,3-oxazin-2-one:NAD+ oxidoreductase (rxn11838_c), EC 1.1.1.1
   NAD + 4-Hydroxy-5-phenyltetrahydro-1,3-oxazin-2-one <=> NADH + H+ + 5-Phenyl-1,3-oxazinane-2,4-dione  (cytosol)
   Genes: 1590_._610_._peg_._1406 or 1590_._610_._peg_._1738 or 1590_._610_._peg_._2059 or 1590_._610_._peg_._2332 or 1590_._610_._peg_._3165

2. alcophosphamide:NAD+ oxidoreductase (rxn11809_c), EC 1.1.1.1
   NADH + H+ + Aldophosphamide <=> NAD + Alcophosphamide  (cytosol)
   Genes: 1590_._610_._peg_._1406 or 1590_._610_._peg_._1738 or 1590_._610_._peg_._2059 or 1590_._610_._peg_._2332 or 1590_._610_._peg_._3165

3. 2-phenyl-1,3-propanediol monocarbamate:NAD+ oxidoreductase (rxn11834_c), EC 1.1.1.1
   NAD + 2-Phenyl-1,3-propanediol monocarbamate <=> NADH + H+ + 3-Carbamoyl-2-phenylpropionaldehyde  (cytosol)
   Genes: 1590_._610_._peg_._1406 or 1590_._610_._peg_._1738 or 1590_._610_._peg_._2059 or 1590_._610_._peg_._2332 or 1590_._610_._peg_._3165

Genes: 1590_._610_._peg_._1406, 1590_._610_._peg_._1738, 1590_._610_._peg_._2059, 1590_._610_._peg_._2332, 1590_._610_._peg_._3165